Cardiolipin Biosynthesis CL(13:0/14:0/i-18:0/21:0) (SMP0666502)

Organism: Rattus norvegicus
Category: Metabolite Pathway / Metabolic
Propagated by homology from SMP0225815

Summary:
Cardiolipin (CL) is an important component of the inner mitochondrial membrane where it constitutes about 20% of the total lipid composition. It is essential for the optimal function of numerous enzymes that are involved in mitochondrial energy metabolism (Wikipedia). Cardiolipin biosynthesis occurs mainly in the mitochondria, but there also exists an alternative synthesis route for CDP-diacylglycerol that takes place in the endoplasmic reticulum. This second route may supplement this pathway. All membrane-localized enzymes are coloured dark green in the image. First, dihydroxyacetone phosphate (or glycerone phosphate) from glycolysis is used by the cytosolic enzyme glycerol-3-phosphate dehydrogenase [NAD(+)] to synthesize sn-glycerol 3-phosphate. Second, the mitochondrial outer membrane enzyme glycerol-3-phosphate acyltransferase esterifies an acyl-group to the sn-1 position of sn-glycerol 3-phosphate to form 1-acyl-sn-glycerol 3-phosphate (lysophosphatidic acid or LPA). Third, the enzyme 1-acyl-sn-glycerol-3-phosphate acyltransferase converts LPA into phosphatidic acid (PA or 1,2-diacyl-sn-glycerol 3-phosphate) by esterifying an acyl-group to the sn-2 position of the glycerol backbone. PA is then transferred to the inner mitochondrial membrane to continue cardiolipin synthesis. Fourth, magnesium-dependent phosphatidate cytidylyltransferase catalyzes the conversion of PA into CDP-diacylglycerol. Fifth, CDP-diacylglycerol--glycerol-3-phosphate 3-phosphatidyltransferase synthesizes phosphatidylglycerophosphate (PGP). Sixth, phosphatidylglycerophosphatase and protein-tyrosine phosphatase dephosphorylates PGP to form phosphatidylglycerol (PG). Last, cardiolipin synthase catalyzes the synthesis of cardiolipin by transferring a phosphatidyl group from a second CDP-diacylglycerol to PG. It requires a divalent metal cation cofactor.

References:
PMID 15057822, PMID 22673903, PMID 15489334, PMID 15632090